A KEGG organism pathway
Organism: Rhodococcus sp. WMMA185 (Prokaryotes > Bacteria > Actinomycetota > Rhodococcus)
Projected from a reference pathway through KEGG orthologs, so not all of it need apply to this organism.

Reaction sequence 1
1) Pyruvate + Thiamin diphosphate => 2-(alpha-Hydroxyethyl)thiamine diphosphate. Pyruvate + Thiamin diphosphate <=> 2-(alpha-Hydroxyethyl)thiamine diphosphate + CO2 (R00014, EC 1.2.4.1). Catalysed by pyruvate dehydrogenase E1 component subunit alpha: BFN03_15760; pyruvate dehydrogenase E1 component subunit beta: BFN03_15755; pyruvate dehydrogenase E1 component: BFN03_10175.
2) 2-(alpha-Hydroxyethyl)thiamine diphosphate + Enzyme N6-(lipoyl)lysine <=> [Dihydrolipoyllysine-residue acetyltransferase] S-acetyldihydrolipoyllysine + Thiamin diphosphate (R03270, EC 1.2.4.1). Catalysed by pyruvate dehydrogenase E1 component subunit alpha: BFN03_15760; pyruvate dehydrogenase E1 component subunit beta: BFN03_15755; pyruvate dehydrogenase E1 component: BFN03_10175.
3) [Dihydrolipoyllysine-residue acetyltransferase] S-acetyldihydrolipoyllysine <=> Acetyl-CoA + Enzyme N6-(dihydrolipoyl)lysine. Acetyl-CoA + Enzyme N6-(dihydrolipoyl)lysine <=> CoA + [Dihydrolipoyllysine-residue acetyltransferase] S-acetyldihydrolipoyllysine (R02569, EC 2.3.1.12). Catalysed by pyruvate dehydrogenase E2 component (dihydrolipoyllysine-residue acetyltransferase): BFN03_15750, BFN03_09950.
- Alternative to steps 1-3: Pyruvate => Acetyl-CoA. Pyruvate + CoA + NAD+ <=> Acetyl-CoA + CO2 + NADH + H+ (R00209, EC 1.2.1.104). Catalysed by pyruvate dehydrogenase E1 component subunit alpha: BFN03_15760; pyruvate dehydrogenase E1 component subunit beta: BFN03_15755; pyruvate dehydrogenase E1 component: BFN03_10175; dihydrolipoyl dehydrogenase: BFN03_13025, BFN03_19060; pyruvate dehydrogenase E2 component (dihydrolipoyllysine-residue acetyltransferase): BFN03_15750, BFN03_09950. Alternatively: 2 Reduced ferredoxin + Acetyl-CoA + CO2 + 2 H+ <=> 2 Oxidized ferredoxin + Pyruvate + CoA (R01196, EC 1.2.7.11). Catalysed by 2-oxoglutarate/2-oxoacid ferredoxin oxidoreductase subunit alpha: BFN03_00175; 2-oxoglutarate/2-oxoacid ferredoxin oxidoreductase subunit beta: BFN03_00180.
4) Enzyme N6-(dihydrolipoyl)lysine <=> Enzyme N6-(lipoyl)lysine. Enzyme N6-(dihydrolipoyl)lysine + NAD+ <=> Enzyme N6-(lipoyl)lysine + NADH + H+ (R07618, EC 1.8.1.4). Catalysed by dihydrolipoyl dehydrogenase: BFN03_13025, BFN03_19060.

Reaction sequence 2
1) Acetyl-CoA <=> Acetyl phosphate. Acetyl-CoA + Orthophosphate <=> CoA + Acetyl phosphate (R00230, EC 2.3.1.8). Catalysed by phosphate acetyltransferase: BFN03_13300.
2) Acetyl phosphate <=> Acetate. ATP + Acetate <=> ADP + Acetyl phosphate (R00315, EC 2.7.2.1). Catalysed by acetate kinase: BFN03_13295.

Further reactions
- Phosphoenolpyruvate => Oxaloacetate. Orthophosphate + Oxaloacetate <=> H2O + Phosphoenolpyruvate + CO2 (R00345, EC 4.1.1.31). Catalysed by phosphoenolpyruvate carboxylase: BFN03_07450.
- Pyruvate <=> Phosphoenolpyruvate. ATP + Pyruvate + H2O <=> AMP + Phosphoenolpyruvate + Orthophosphate (R00199, EC 2.7.9.2). Catalysed by pyruvate, water dikinase: BFN03_08000.
- Phosphoenolpyruvate => Pyruvate. ATP + Pyruvate <=> ADP + Phosphoenolpyruvate (R00200, EC 2.7.1.40). Catalysed by pyruvate kinase: BFN03_09125.
- Acetyl phosphate => Acetate. Acetyl phosphate + H2O <=> Acetate + Orthophosphate (R00317, EC 3.6.1.7). Catalysed by acylphosphatase: BFN03_05545.
- Acetate <=> Acetyl adenylate. ATP + Acetate <=> Diphosphate + Acetyl adenylate (R00316, EC 6.2.1.1). Catalysed by acetyl-CoA synthetase: BFN03_15765, BFN03_16060.
- Acetyl adenylate <=> Acetyl-CoA. Acetyl adenylate + CoA <=> AMP + Acetyl-CoA (R00236, EC 6.2.1.1). Catalysed by acetyl-CoA synthetase: BFN03_15765, BFN03_16060.
- Acetyl-CoA => Acetoacetyl-CoA. 2 Acetyl-CoA <=> CoA + Acetoacetyl-CoA (R00238, EC 2.3.1.9). Catalysed by acetyl-CoA C-acetyltransferase: BFN03_14710, BFN03_14730, BFN03_17480, BFN03_15040, BFN03_02075, BFN03_10700, BFN03_00805, BFN03_03375.
- Acetyl-CoA => (S)-Malate. (S)-Malate + CoA <=> Acetyl-CoA + H2O + Glyoxylate (R00472, EC 2.3.3.9). Catalysed by malate synthase: BFN03_19460.
- (S)-Malate <=> Pyruvate. (S)-Malate + NAD+ <=> Pyruvate + CO2 + NADH + H+ (R00214, EC 1.1.1.38). Catalysed by malate dehydrogenase (oxaloacetate-decarboxylating): BFN03_02850.
- Pyruvate => Oxaloacetate. ATP + Pyruvate + HCO3- <=> ADP + Orthophosphate + Oxaloacetate (R00344, EC 6.4.1.1). Catalysed by pyruvate carboxylase: BFN03_05495.
- Acetyl-CoA => Malonyl-CoA. ATP + Acetyl-CoA + HCO3- <=> ADP + Orthophosphate + Malonyl-CoA (R00742, EC 6.4.1.2). Catalysed by acetyl-CoA carboxylase biotin carboxyl carrier protein: BFN03_04625; acetyl-CoA/propionyl-CoA carboxylase carboxyl transferase subunit: BFN03_10200.
- Acetyl-CoA <=> Acetate. Acetyl-CoA + Propanoate <=> Acetate + Propanoyl-CoA (R00928, EC 2.8.3.1). Catalysed by propionate CoA-transferase: BFN03_07130.
- Acetyl-CoA => alpha-Isopropylmalate. alpha-Isopropylmalate + CoA <=> Acetyl-CoA + 3-Methyl-2-oxobutanoic acid + H2O (R01213, EC 2.3.3.13). Catalysed by 2-isopropylmalate synthase: BFN03_16390.
- (R)-Lactate <=> Pyruvate. (R)-Lactate + NAD+ <=> Pyruvate + NADH + H+ (R00704, EC 1.1.1.28). Catalysed by D-lactate dehydrogenase: BFN03_01655.
- Phosphoenolpyruvate => Pyruvate. Nucleoside triphosphate + Pyruvate <=> NDP + Phosphoenolpyruvate (R02320, EC 2.7.1.40). Catalysed by pyruvate kinase: BFN03_09125.
- Oxaloacetate <=> Phosphoenolpyruvate. GTP + Oxaloacetate <=> GDP + Phosphoenolpyruvate + CO2 (R00431, EC 4.1.1.32). Catalysed by phosphoenolpyruvate carboxykinase (GTP): BFN03_00730.
- Oxaloacetate <=> Phosphoenolpyruvate. ITP + Oxaloacetate <=> IDP + Phosphoenolpyruvate + CO2 (R00726, EC 4.1.1.32). Catalysed by phosphoenolpyruvate carboxykinase (GTP): BFN03_00730.
- (S)-Malate <=> Fumarate. (S)-Malate <=> Fumarate + H2O (R01082, EC 4.2.1.2). Catalysed by fumarate hydratase, class I: BFN03_02420; fumarate hydratase, class II: aspA (BFN03_02235).
- (S)-Malate <=> Oxaloacetate. (S)-Malate + FAD <=> Oxaloacetate + FADH2 (R01257, EC 1.1.5.4). Catalysed by malate dehydrogenase (quinone): BFN03_19425, BFN03_05895.
- (S)-Lactate => Acetate. (S)-Lactate + Oxygen <=> Acetate + CO2 + H2O (R00319, EC 1.13.12.4). Catalysed by lactate 2-monooxygenase: BFN03_00855.
- Ethanol <=> Acetaldehyde. Ethanol + NADP+ <=> Acetaldehyde + NADPH + H+ (R00746, EC 1.1.1.2). Catalysed by alcohol dehydrogenase (NADP+): BFN03_12935.
- Acetaldehyde <=> Acetyl-CoA. Acetaldehyde + CoA + NAD+ <=> Acetyl-CoA + NADH + H+ (R00228, EC 1.2.1.10). Catalysed by acetaldehyde dehydrogenase: BFN03_15230.
- Acetaldehyde <=> Acetate. Acetaldehyde + NAD+ + H2O <=> Acetate + NADH + H+ (R00710, EC 1.2.1.3). Catalysed by aldehyde dehydrogenase (NAD+): BFN03_11920, BFN03_00735.
- Acetaldehyde <=> Acetate. Acetaldehyde + NADP+ + H2O <=> Acetate + NADPH + H+ (R00711, EC 1.2.1.-). Catalysed by aldehyde dehydrogenase: BFN03_03265.
- Ethanol <=> Acetaldehyde. Ethanol + NAD+ <=> Acetaldehyde + NADH + H+ (R00754, EC 1.1.1.1). Catalysed by S-(hydroxymethyl)glutathione dehydrogenase / alcohol dehydrogenase: BFN03_10215; alcohol dehydrogenase, propanol-preferring: BFN03_13080.
- (R)-S-Lactoylglutathione => (R)-Lactate. (R)-S-Lactoylglutathione + H2O <=> Glutathione + (R)-Lactate (R01736, EC 3.1.2.6). Catalysed by hydroxyacylglutathione hydrolase: BFN03_06925, BFN03_19000.

Compounds on the reference map, across all species
Pyruvate; Acetyl-CoA; Acetate; Oxaloacetate; Succinate; Formate; Thiamin diphosphate; Phosphoenolpyruvate; Malonyl-CoA; Acetaldehyde; Fumarate; (S)-Malate; (S)-Lactate; Acetyl phosphate; (R)-Lactate; Acetoacetyl-CoA; (S)-Lactaldehyde; Ethanol; Methylglyoxal; (R)-Lactaldehyde; (R)-2-Hydroxybutane-1,2,4-tricarboxylate; (R)-2-Ethylmalate; alpha-Isopropylmalate; Acetylenedicarboxylate; (R)-S-Lactoylglutathione; 2-Hydroxyethylenedicarboxylate; 2-(alpha-Hydroxyethyl)thiamine diphosphate; Acetyl adenylate; 2-Propylmalate; Enzyme N6-(lipoyl)lysine; Enzyme N6-(dihydrolipoyl)lysine; [Dihydrolipoyllysine-residue acetyltransferase] S-acetyldihydrolipoyllysine

This pathway is Pyruvate metabolism - Rhodococcus sp. WMMA185.
KEGG pathway rhw00620
Class: Metabolism > Carbohydrate metabolism

Modules complete in this genome
- Phosphate acetyltransferase-acetate kinase pathway, acetyl-CoA => acetate (M00579)
- Pyruvate oxidation, pyruvate => acetyl-CoA (M00307)

Related pathways
- Glycolysis / Gluconeogenesis; Citrate cycle (TCA cycle); Fatty acid biosynthesis; Alanine, aspartate and glutamate metabolism; Glycine, serine and threonine metabolism; Valine, leucine and isoleucine biosynthesis; Lysine biosynthesis; Glyoxylate and dicarboxylate metabolism; Propanoate metabolism; Butanoate metabolism; Nicotinate and nicotinamide metabolism
